De Novo Triacylglycerol Biosynthesis TG(24:0/22:0/18:3(9Z,12Z,15Z)) (SMP0153720)

Organism: Bos taurus
Category: Metabolite Pathway / Metabolic
Propagated by homology from SMP0020192

Description
A triglyceride (TG, triacylglycerol, TAG, or triacylglyceride) is an ester derived from glycerol and three fatty acids. Triglycerides are the main constituents of body fat in humans and other animals, as well as vegetable fat. They are also present in the blood to enable the bidirectional transference of adipose fat and blood glucose from the liver, and are a major component of human skin oils. (Wikipedia) De novo biosynthesis of triglycerides is also known as the phosphatidic acid pathway, and it is mainly associated with the liver and adipose tissue. All membrane-localized enzymes are coloured dark green in the image. First, dihydroxyacetone phosphate (or glycerone phosphate) from glycolysis is used by the cytosolic enzyme glycerol-3-phosphate dehydrogenase [NAD(+)] to synthesize sn-glycerol 3-phosphate. Second, the mitochondrial outer membrane enzyme glycerol-3-phosphate acyltransferase esterifies an acyl-group to the sn-1 position of sn-glycerol 3-phosphate to form 1-acyl-sn-glycerol 3-phosphate (lysophosphatidic acid or LPA). The next three steps are localized to the endoplasmic reticulum membrane. The enzyme 1-acyl-sn-glycerol-3-phosphate acyltransferase converts LPA into phosphatidic acid (1,2-diacyl-sn-glycerol 3-phosphate) by esterifying an acyl-group to the sn-2 position of the glycerol backbone. Next, magnesium-dependent phosphatidate phosphatase catalyzes the conversion of phosphatidic acid into diacylglycerol. Last, the enzyme diacylglycerol O-acyltransferase synthesizes triacylglycerol from diacylglycerol and a fatty acyl-CoA.

Reactions among these elements
1. Dihydroxyacetone phosphate + NADH => Glycerol 3-phosphate + NAD; enzyme: Glycerol-3-phosphate dehydrogenase [NAD(+)], cytoplasmic (GPD1)
2. Tetracosanoyl-CoA   + Glycerol 3-phosphate => Coenzyme A + LysoPA(24:0/0:0); enzyme: Glycerol-3-phosphate acyltransferase (GNPAT)
3. LysoPA(24:0/0:0) + Docosanoyl-CoA => Coenzyme A + PA(24:0/22:0); enzyme: 1-Acyl-sn-glycerol-3-phosphate acyltransferase
4. PA(24:0/22:0) + Water => DG(24:0/22:0/0:0) + Phosphate; enzyme: Phosphatidate phosphatase
5. DG(24:0/22:0/0:0) + α-Linolenoyl-CoA => TG(24:0/22:0/18:3(9Z,12Z,15Z)) + Coenzyme A; enzyme: Diacylglycerol O-acyltransferase

Proteins
Glycerol-3-phosphate dehydrogenase [NAD(+)], cytoplasmic (GPD1, Q5EA88)

Metabolites
Coenzyme A; DG(24:0/22:0/0:0); Dihydroxyacetone phosphate; Docosanoyl-CoA; Glycerol 3-phosphate; Hydrogen Ion; LysoPA(24:0/0:0); NAD; NADH; PA(24:0/22:0); Phosphate; Tetracosanoyl-CoA  ; TG(24:0/22:0/18:3(9Z,12Z,15Z)); Water; α-Linolenoyl-CoA

References
PMID 16305752, PMID 16276094, PMID 11860120, PMID 19393038, PMID 11827942, PMID 12077321